Pathway: Fructose and mannose metabolism - Haemophilus influenzae CGSHiCZ412602
KEGG pathway hia00051
Organism: Haemophilus influenzae CGSHiCZ412602 (Prokaryotes > Bacteria > other Gammaproteobacteria > Haemophilus)
Derived from the reference map by orthology, which does not show that the pathway is active here.
Class: Metabolism > Carbohydrate metabolism

GDP-Man biosynthesis, Fru-6P => GDP-Man (module M01000, partly present):
1) D-Fructose 6-phosphate <=> D-Mannose 6-phosphate. D-Mannose 6-phosphate <=> D-Fructose 6-phosphate (R00772, EC 5.3.1.8). Catalysed by mannose-6-phosphate isomerase: H733_0771.
2) D-Mannose 6-phosphate <=> D-Mannose 1-phosphate (R01818, EC 5.4.2.8). Catalysed by phosphomannomutase: H733_1713.
3) D-Mannose 1-phosphate => GDP-mannose. Reaction R00885. No gene is listed for this step.

Further reactions:
D-Fructose 6-phosphate => D-Fructose 1,6-bisphosphate. ATP + D-Fructose 6-phosphate <=> ADP + D-Fructose 1,6-bisphosphate (R00756, EC 2.7.1.11). Catalysed by 6-phosphofructokinase 1: H733_1457.
D-Fructose 1,6-bisphosphate => D-Fructose 6-phosphate. D-Fructose 1,6-bisphosphate + H2O <=> D-Fructose 6-phosphate + Orthophosphate (R00762, EC 3.1.3.11). Catalysed by fructose-1,6-bisphosphatase II: H733_0558; fructose-1,6-bisphosphatase I: H733_1235.
D-Fructose 1,6-bisphosphate <=> D-Glyceraldehyde 3-phosphate. D-Fructose 1,6-bisphosphate <=> Glycerone phosphate + D-Glyceraldehyde 3-phosphate (R01068, EC 4.1.2.13). Catalysed by fructose-bisphosphate aldolase, class II: H733_0406.
D-Glyceraldehyde 3-phosphate <=> Glycerone phosphate (R01015, EC 5.3.1.1). Catalysed by triosephosphate isomerase (TIM): H733_0585.
D-Fructose 1-phosphate <=> Glycerone phosphate + D-Glyceraldehyde (R02568, EC 4.1.2.13). Catalysed by fructose-bisphosphate aldolase, class II: H733_0406.
D-Fructose 1-phosphate => D-Fructose 1,6-bisphosphate. ATP + D-Fructose 1-phosphate <=> ADP + D-Fructose 1,6-bisphosphate (R13203, EC 2.7.1.56). Catalysed by 1-phosphofructokinase: H733_0341.
D-Fructose => D-Fructose 1-phosphate. Protein N(pi)-phospho-L-histidine + D-Fructose <=> Protein histidine + D-Fructose 1-phosphate (R03232, EC 2.7.1.202). Catalysed by fructose PTS system EIIBC or EIIC component: H733_0340.
alpha-D-Glucose <=> D-Fructose (R00878, EC 5.3.1.5). Catalysed by xylose isomerase: H733_1343.
L-Fucose <=> L-Fuculose (R03163, EC 5.3.1.25, 5.3.1.3). Catalysed by L-fucose/D-arabinose isomerase: H733_0496.
L-Fuculose => L-Fuculose 1-phosphate. ATP + L-Fuculose <=> ADP + L-Fuculose 1-phosphate (R03241, EC 2.7.1.51). Catalysed by L-fuculokinase: H733_0495.
L-Fuculose 1-phosphate => (S)-Lactaldehyde + Glycerone phosphate. L-Fuculose 1-phosphate <=> Glycerone phosphate + (S)-Lactaldehyde (R02262, EC 4.1.2.17). Catalysed by L-fuculose-phosphate aldolase: H733_0493.
